One subsystem of 2585118.3 (emmamglass/ProbioticsAndWomensHealth), a genome-scale metabolic model of Alistipes communis: 11 reactions and 12 genes.
The model file names no subsystems; reactions are grouped by the subsystem or pathway that their identifiers have in BiGG, VMH, KEGG or MetaCyc, so a group may be only a fragment of its pathway.
Gene identifiers with a prefix, such as acou:A5CBH24_16770, appear to be sequence matches in KEGG and can belong to other species.

reaction | equation | compartment | EC | gene rule | PMID
L-Arabinose aldose-ketose-isomerase | alpha-L-Arabinose ⇌ L-Ribulose | cytosol | 5.3.1.4 | acou:A5CBH24_16770 or bacc:BRDCF_p1349 | -
ATP:L-ribulose 5-phosphotransferase | ATP + L-Ribulose ⇌ L-ribulose-5-phosphate + ADP + H+ | cytosol | 2.7.1.16 | acou:A5CBH24_10570 | -
L-ribulose-5-phosphate 4-epimerase | L-ribulose-5-phosphate ⇌ D-Xylulose5-phosphate | cytosol | 5.1.3.4 | acou:A5CBH24_20840 or myr:MYRA21_3191 | -
2,3-cis-polyol(DPN) dehydrogenase (C3-5) | Xylitol + NAD ⇌ D-Lyxulose + NADH + H+ | cytosol | 1.1.1.9 | acou:A5CBH24_07440 or acou:A5CBH24_16090 | -
D-xylose:NADP+ 1-oxidoreductase | beta-D-Xylose + NADP ⇌ D-Xylonolactone + NADPH + H+ | cytosol | 1.1.1.179 | aru:ASPU41_06115 | -
D-xylose:NAD+ 1-oxidoreductase | NAD + beta-D-Xylose ⇌ NADH + H+ + D-Xylonolactone | cytosol | 1.1.1.121 | aru:ASPU41_06115 | -
GALU | UTP + Glucose-1-phosphate ⇌ PPi + UDP-glucose | cytosol | 2.7.7.9 | psal:PSLF89_1162 | -
ATP:D-ribulose 5-phosphotransferase | alpha-D-Ribulose + ATP ⇌ ADP + H+ + D-Ribulose5-phosphate | cytosol | 2.7.1.16 | acou:A5CBH24_10570 | -
Atp:L-Xylulose 1-Phosphotransferase | L-Lyxulose + ATP ⇌ ADP + H+ + L-Xylulose 1-phosphate | cytosol | 2.7.1.5 | acou:A5CBH24_07180 | -
L-Xylulose 1-Phosphate Glycolaldehyde-Lyase (Glycerone-Phosphate-Forming) | L-Xylulose 1-phosphate ⇌ Glycerone-phosphate + Glycolaldehyde | cytosol | 4.1.2.19 | acou:A5CBH24_07140 | -
2,5-dioxopentanoate:NADP+ 5-oxidoreductase | 2,5-Dioxopentanoate + H2O + NADP ⇌ NADPH + 2-Oxoglutarate + 2 H+ | cytosol | 1.2.1.26, 1.2.1.3 | acou:A5CBH24_24920 | -

Subsystem: Pentose and glucuronate interconversions